One subsystem of Path2Models BMID000000140351, a genome-scale metabolic model of Rhodothermus marinus (strain ATCC 43812 / DSM 4252 / R-10): 24 reactions and 38 genes.
The model assigns no subsystems; reactions are grouped by the KEGG pathway of their KEGG reaction, so a group may be only a fragment of its pathway. Arrows are two-way because the pipeline did not curate directions.

1. isocitrate hydro-lyase (cis-aconitate-forming), EC 4.2.1.3
   H2O + cis-aconitate(3-) ⇌ isocitrate(3-)  (intracellular)
   Genes: Rmar_2084

2. isocitrate glyoxylate-lyase (succinate-forming), EC 4.1.3.1
   isocitrate(3-) ⇌ succinate(2-) + glyoxylate  (intracellular)
   Genes: Rmar_2249

3. acetyl-CoA:glyoxylate C-acetyltransferase (thioester-hydrolysing, carboxymethyl-forming), EC 2.3.3.9, 4.1.3.2
   H2O + acetyl-CoA(4-) + glyoxylate ⇌ H(+) + CoA + (S)-malate  (intracellular)
   Genes: Rmar_2163 or MetaCyc_GJJ8_2206_MONOMER

4. (S)-malate:NAD+ oxidoreductase, EC 1.1.1.299, 1.1.1.37, 1.1.1.38
   H(+) + NADH(2-) + oxaloacetate ⇌ NAD(+) + (S)-malate  (intracellular)
   Genes: Rmar_0912 or MetaCyc_GJJ8_930_MONOMER or MetaCyc_GJJ8_1351_MONOMER

5. (S)-Malate:CoA ligase (ADP-forming), EC 6.2.1.9
   CoA + ATP + (S)-malate ⇌ (S)-malyl-CoA + ADP + phosphate  (intracellular)
   Genes: MetaCyc_GJJ8_2545_MONOMER

6. (3S)-3-carboxy-3-hydroxypropanoyl-CoA glyoxylate-lyase (acetyl-CoA-forming), EC 4.1.3.24
   acetyl-CoA(4-) + glyoxylate ⇌ (S)-malyl-CoA  (intracellular)

7. D-Glycerate:NAD+ 2-oxidoreductase, EC 1.1.1.26, 1.1.1.29, 1.1.1.79, 1.1.1.81
   H(+) + NADH(2-) + 3-hydroxypyruvate ⇌ D-glycerate + NAD(+)  (intracellular)
   Genes: Rmar_0944

8. D-Glycerate:NADP+ 2-oxidoreductase, EC 1.1.1.79, 1.1.1.81, 1.1.1.92
   H(+) + 3-hydroxypyruvate + NADPH ⇌ D-glycerate + NADP(+)  (intracellular)
   Genes: Rmar_0944 or MetaCyc_GJJ8_963_MONOMER

9. glycine synthase, EC 1.4.4.2, 1.8.1.4, 2.1.2.10
   glycine + (6S)-5,6,7,8-tetrahydrofolate + NAD(+) ⇌ NADH(2-) + CO(2) + NH4(+) + (6R)-5,10-methylenetetrahydrofolate  (intracellular)
   Genes: Rmar_0676 or Rmar_1804 or MetaCyc_GJJ8_2709_MONOMER

10. 5,10-Methylenetetrahydrofolate:glycine hydroxymethyltransferase, EC 2.1.2.1
   (6R)-5,10-methylenetetrahydrofolate + H2O + glycine ⇌ L-serine + (6S)-5,6,7,8-tetrahydrofolate  (intracellular)
   Genes: Rmar_0127 or Rmar_1804 or MetaCyc_GJJ8_1141_MONOMER or MetaCyc_GJJ8_132_MONOMER

11. L-Serine:glyoxylate aminotransferase, EC 2.6.1.45
   L-serine + glyoxylate ⇌ glycine + 3-hydroxypyruvate  (intracellular)
   Genes: Rmar_0127

12. hydroxypyruvate aldose-ketose-isomerase, EC 5.3.1.22
   3-hydroxypyruvate ⇌ 2-hydroxy-3-oxopropanoate  (intracellular)
   Genes: Rmar_0423

13. 10-Formyltetrahydrofolate amidohydrolase, EC 3.5.1.10
   H2O + 10-formyltetrahydrofolate(2-) ⇌ H(+) + formate + (6S)-5,6,7,8-tetrahydrofolate  (intracellular)

14. Glycolate:NAD+ oxidoreductase, EC 1.1.1.26, 1.1.1.29, 1.1.1.79
   H(+) + NADH(2-) + glyoxylate ⇌ glycolate + NAD(+)  (intracellular)
   Genes: MetaCyc_GJJ8_749_MONOMER

15. L-Glutamate:ammonia ligase (ADP-forming), EC 6.3.1.2
   H(+) + L-glutamine zwitterion + ADP + phosphate ⇌ NH4(+) + ATP + L-glutamate  (intracellular)
   Genes: Rmar_1443 or Rmar_2149 or MetaCyc_GJJ8_1475_MONOMER or MetaCyc_GJJ8_2192_MONOMER

16. L-glutamate:ferredoxin oxidoreductase (transaminating), EC 1.4.7.1
   2 H(+) + 2 reduced ferredoxin + 2-oxoglutarate + L-glutamine zwitterion ⇌ 2 oxidized ferredoxin + 2 L-glutamate  (intracellular)
   Genes: Rmar_1260 or MetaCyc_GJJ8_1290_MONOMER or MetaCyc_GJJ8_1289_MONOMER

17. 4-hydroxy-2-oxoglutarate glyoxylate-lyase (pyruvate-forming), EC 4.1.1.3, 4.1.2.14, 4.1.3.16
   pyruvate + glyoxylate ⇌ 4-hydroxy-2-oxoglutarate(2-)  (intracellular)
   Genes: Rmar_1159 or Rmar_2276

18. citrate hydro-lyase (cis-aconitate-forming), EC 4.2.1.3, 4.2.1.4
   H2O + cis-aconitate(3-) ⇌ citrate  (intracellular)
   Genes: Rmar_2084 or MetaCyc_GJJ8_2124_MONOMER

19. acetyl-CoA:oxaloacetate C-acetyltransferase (thioester-hydrolysing), EC 2.3.3.1, 2.3.3.3, 4.1.3.7
   H2O + acetyl-CoA(4-) + oxaloacetate ⇌ H(+) + CoA + citrate  (intracellular)
   Genes: Rmar_2224 or MetaCyc_GJJ8_2269_MONOMER

20. Acetyl-CoA:acetyl-CoA C-acetyltransferase, EC 2.3.1.16, 2.3.1.9
   CoA + acetoacetyl-CoA(4-) ⇌ 2 acetyl-CoA(4-)  (intracellular)
   Genes: Rmar_1470 or Rmar_1531

21. (R)-Methylmalonyl-CoA CoA-carbonylmutase, EC 5.4.99.2
   succinyl-CoA(5-) ⇌ (R)-methylmalonyl-CoA(5-)  (intracellular)
   Genes: Rmar_0923

22. D-Ribulose 1,5-bisphosphate oxygenase, EC 4.1.1.-, 4.1.1.39
   2 H(+) + 3-phospho-D-glycerate + 2-phosphonatoglycolate(3-) ⇌ D-ribulose 1,5-bisphosphate(4-) + dioxygen  (intracellular)
   Genes: Rmar_1894 or Rmar_2600

23. hydrogen-peroxide:hydrogen-peroxide oxidoreductase, EC 1.11.1.21, 1.11.1.6
   2 H2O + dioxygen ⇌ 2 hydrogen peroxide  (intracellular)
   Genes: Rmar_2779 or MetaCyc_GJJ8_2831_MONOMER

24. (3R)-3-Hydroxybutanoyl-CoA hydro-lyase, EC 1.1.1.36, 4.2.1.55
   H2O + crotonoyl-CoA(4-) ⇌ (R)-3-hydroxybutanoyl-CoA(4-)  (intracellular)
   Genes: Rmar_0094

Genes: Rmar_2084, MetaCyc_GJJ8_2124_MONOMER, Rmar_2224, MetaCyc_GJJ8_2269_MONOMER, Rmar_0912, MetaCyc_GJJ8_930_MONOMER, MetaCyc_GJJ8_1351_MONOMER, Rmar_1470, Rmar_1531, Rmar_1443, Rmar_2149, MetaCyc_GJJ8_1475_MONOMER, MetaCyc_GJJ8_2192_MONOMER, Rmar_0127, Rmar_1804, MetaCyc_GJJ8_1141_MONOMER, MetaCyc_GJJ8_132_MONOMER, Rmar_0944, MetaCyc_GJJ8_963_MONOMER, Rmar_0923, Rmar_2163, MetaCyc_GJJ8_2206_MONOMER, Rmar_0423, Rmar_1159, Rmar_2276, Rmar_2249, Rmar_1894, Rmar_2600, Rmar_0094, Rmar_0676, MetaCyc_GJJ8_2709_MONOMER, Rmar_2779, MetaCyc_GJJ8_2831_MONOMER, Rmar_1260, MetaCyc_GJJ8_1290_MONOMER, MetaCyc_GJJ8_1289_MONOMER, MetaCyc_GJJ8_749_MONOMER, MetaCyc_GJJ8_2545_MONOMER

Subsystem: Glyoxylate and dicarboxylate metabolism